A KEGG organism pathway
Organism: Leptospira weilii (Prokaryotes > Bacteria > Spirochaetota > Leptospira) (part 3 of 5)
Projected from a reference pathway through KEGG orthologs, so not all of it need apply to this organism.

Reaction sequence 42:
Step 6: D-Ribose 5-phosphate + D-Xylulose 5-phosphate <=> Sedoheptulose 7-phosphate + D-Glyceraldehyde 3-phosphate. Reaction R01641 (FHG68_12665, FHG68_16255), as in step 3 of reaction sequence 14.
Step 7: Sedoheptulose 7-phosphate + D-Glyceraldehyde 3-phosphate <=> D-Erythrose 4-phosphate + D-Fructose 6-phosphate. Reaction R08575 (fsa), as in step 2 of reaction sequence 14.
Step 8: D-Erythrose 4-phosphate + D-Xylulose 5-phosphate <=> D-Fructose 6-phosphate + D-Glyceraldehyde 3-phosphate. Reaction R01067 (FHG68_12665, FHG68_16255), as in step 1 of reaction sequence 14.
Step 9: D-Fructose 6-phosphate <=> alpha-D-Glucose 6-phosphate. Reaction R13199 (FHG68_15475), as in step 2 of reaction sequence 37.
Step 10: alpha-D-Glucose 6-phosphate <=> beta-D-Glucose 6-phosphate (R02739, EC 5.3.1.9). Catalysed by glucose-6-phosphate isomerase: FHG68_15475.

Reaction sequence 43 (genes listed for only part of it):
Step 1: L-Aspartate <=> 4-Phospho-L-aspartate. Reaction R00480 (FHG68_15785), as in step 1 of reaction sequence 4.
Step 2: 4-Phospho-L-aspartate <=> L-Aspartate 4-semialdehyde. Reaction R02291 (asd), as in step 2 of reaction sequence 4.
Step 3: L-Aspartate 4-semialdehyde <=> L-Homoserine. Reaction R01773 (FHG68_18640), as in step 3 of reaction sequence 8. Alternatively: Reaction R01775 (FHG68_18640), as in step 3 of reaction sequence 8.
Step 4: L-Homoserine <=> O-Succinyl-L-homoserine. Succinyl-CoA + L-Homoserine <=> CoA + O-Succinyl-L-homoserine (R01777, EC 2.3.1.46). Catalysed by homoserine O-acetyltransferase/O-succinyltransferase: FHG68_09060.
Step 5: O-Succinyl-L-homoserine <=> L-Cystathionine. O-Succinyl-L-homoserine + L-Cysteine <=> L-Cystathionine + Succinate (R03260, EC 2.5.1.48). Catalysed by cystathionine gamma-synthase: FHG68_00480.
Step 6: From the product of step 3: L-Homoserine <=> O-Phospho-L-homoserine. Reaction R01771 (thrB), as in step 4 of reaction sequence 8.
Step 7: O-Phospho-L-homoserine <=> L-Cystathionine. Reaction R13363. No gene is listed for this step.
Step 8: L-Cystathionine <=> L-Homocysteine. Reaction R01286. No gene is listed for this step.
Step 9: L-Homocysteine <=> L-Methionine. 5-Methyltetrahydrofolate + L-Homocysteine <=> Tetrahydrofolate + L-Methionine (R00946, EC 2.1.1.13). Catalysed by 5-methyltetrahydrofolate--homocysteine methyltransferase: metH (FHG68_20015).

Reaction sequence 44 (genes listed for only part of it):
Step 1: D-Glyceraldehyde 3-phosphate + Pyruvate <=> 1-Deoxy-D-xylulose 5-phosphate. Pyruvate + D-Glyceraldehyde 3-phosphate <=> 1-Deoxy-D-xylulose 5-phosphate + CO2 (R05636, EC 2.2.1.7). Catalysed by 1-deoxy-D-xylulose-5-phosphate synthase: dxs (FHG68_05565).
Step 2: 1-Deoxy-D-xylulose 5-phosphate <=> 2-C-Methyl-D-erythritol 4-phosphate. 2-C-Methyl-D-erythritol 4-phosphate + NADP+ <=> 1-Deoxy-D-xylulose 5-phosphate + NADPH + H+ (R05688, EC 1.1.1.267). Catalysed by 1-deoxy-D-xylulose-5-phosphate reductoisomerase: FHG68_05525.
Step 3: 2-C-Methyl-D-erythritol 4-phosphate <=> 4-(Cytidine 5'-diphospho)-2-C-methyl-D-erythritol. Reaction R05633. No gene is listed for this step.
Step 4: 4-(Cytidine 5'-diphospho)-2-C-methyl-D-erythritol <=> 2-Phospho-4-(cytidine 5'-diphospho)-2-C-methyl-D-erythritol. 4-(Cytidine 5'-diphospho)-2-C-methyl-D-erythritol + ATP <=> 2-Phospho-4-(cytidine 5'-diphospho)-2-C-methyl-D-erythritol + ADP (R05634, EC 2.7.1.148). Catalysed by 4-diphosphocytidyl-2-C-methyl-D-erythritol kinase: FHG68_16545.
Step 5: 2-Phospho-4-(cytidine 5'-diphospho)-2-C-methyl-D-erythritol <=> 2-C-Methyl-D-erythritol 2,4-cyclodiphosphate. 2-Phospho-4-(cytidine 5'-diphospho)-2-C-methyl-D-erythritol <=> 2-C-Methyl-D-erythritol 2,4-cyclodiphosphate + CMP (R05637, EC 4.6.1.12). Catalysed by 2-C-methyl-D-erythritol 2,4-cyclodiphosphate synthase: FHG68_17685.
Step 6: 2-C-Methyl-D-erythritol 2,4-cyclodiphosphate <=> 1-Hydroxy-2-methyl-2-butenyl 4-diphosphate. 2-C-Methyl-D-erythritol 2,4-cyclodiphosphate + 2 Reduced ferredoxin <=> 1-Hydroxy-2-methyl-2-butenyl 4-diphosphate + H2O + 2 Oxidized ferredoxin (R08689, EC 1.17.7.1). Catalysed by (E)-4-hydroxy-3-methylbut-2-enyl-diphosphate synthase: ispG (FHG68_04150). Alternatively: 1-Hydroxy-2-methyl-2-butenyl 4-diphosphate + H2O + Oxidized flavodoxin <=> 2-C-Methyl-D-erythritol 2,4-cyclodiphosphate + Reduced flavodoxin (R10859, EC 1.17.7.3). Catalysed by (E)-4-hydroxy-3-methylbut-2-enyl-diphosphate synthase: ispG.
Step 7: 1-Hydroxy-2-methyl-2-butenyl 4-diphosphate <=> Isopentenyl diphosphate. 1-Hydroxy-2-methyl-2-butenyl 4-diphosphate + 2 Reduced ferredoxin + 2 H+ <=> Isopentenyl diphosphate + 2 Oxidized ferredoxin + H2O (R05884, EC 1.17.7.4). Catalysed by 4-hydroxy-3-methylbut-2-en-1-yl diphosphate reductase: ispH (FHG68_10880).
Step 8: Isopentenyl diphosphate <=> Dimethylallyl diphosphate. Reaction R01123. No gene is listed for this step.

Reaction sequence 45 (genes listed for only part of it):
Step 1: L-Glutamyl-tRNA(Glu) <=> (S)-4-Amino-5-oxopentanoate. Reaction R04109 (FHG68_19500), as in step 2 of reaction sequence 38.
Step 2: (S)-4-Amino-5-oxopentanoate <=> 5-Aminolevulinate. Reaction R02272 (FHG68_19515), as in step 3 of reaction sequence 38.
Step 3: 5-Aminolevulinate <=> Porphobilinogen. Reaction R00036 (hemB), as in step 4 of reaction sequence 38.
Step 4: Porphobilinogen <=> Hydroxymethylbilane. Reaction R00084 (FHG68_19505), as in step 5 of reaction sequence 38.
Step 5: Hydroxymethylbilane <=> Uroporphyrinogen III. Reaction R03165. No gene is listed for this step.
Step 6: Uroporphyrinogen III <=> Coproporphyrinogen III. Reaction R03197 (FHG68_19530), as in step 7 of reaction sequence 38.
Step 7: Coproporphyrinogen III <=> Coproporphyrin III. Coproporphyrinogen III + 3 Oxygen <=> Coproporphyrin III + 3 Hydrogen peroxide (R04178, EC 1.3.3.15). Catalysed by protoporphyrinogen/coproporphyrinogen III oxidase: hemG.
Step 8: Coproporphyrin III <=> Fe-coproporphyrin III. Fe-coproporphyrin III + 2 H+ <=> Coproporphyrin III + Fe2+ (R11329, EC 4.99.1.9). Catalysed by protoporphyrin/coproporphyrin ferrochelatase: hemH.
Step 9: Fe-coproporphyrin III <=> Heme. Reaction R11522. No gene is listed for this step.

Reaction sequence 46 (genes listed for only part of it):
Step 1: Phosphoenolpyruvate + D-Erythrose 4-phosphate <=> 2-Dehydro-3-deoxy-D-arabino-heptonate 7-phosphate. Phosphoenolpyruvate + D-Erythrose 4-phosphate + H2O <=> 2-Dehydro-3-deoxy-D-arabino-heptonate 7-phosphate + Orthophosphate (R01826, EC 2.5.1.54). Catalysed by 3-deoxy-7-phosphoheptulonate synthase: FHG68_17520.
Step 2: 2-Dehydro-3-deoxy-D-arabino-heptonate 7-phosphate <=> 3-Dehydroquinate. 2-Dehydro-3-deoxy-D-arabino-heptonate 7-phosphate <=> 3-Dehydroquinate + Orthophosphate (R03083, EC 4.2.3.4). Catalysed by 3-dehydroquinate synthase: FHG68_05625.
Step 3: 3-Dehydroquinate <=> 3-Dehydroshikimate. 3-Dehydroquinate <=> 3-Dehydroshikimate + H2O (R03084, EC 4.2.1.10). Catalysed by 3-dehydroquinate dehydratase I: FHG68_00180.
Step 4: 3-Dehydroshikimate <=> Shikimate. Reaction R02413. No gene is listed for this step.
Step 5: Shikimate <=> Shikimate 3-phosphate. ATP + Shikimate <=> ADP + Shikimate 3-phosphate (R02412, EC 2.7.1.71). Catalysed by shikimate kinase: FHG68_20080.
Step 6: Shikimate 3-phosphate <=> 5-O-(1-Carboxyvinyl)-3-phosphoshikimate. Phosphoenolpyruvate + Shikimate 3-phosphate <=> Orthophosphate + 5-O-(1-Carboxyvinyl)-3-phosphoshikimate (R03460, EC 2.5.1.19). Catalysed by 3-phosphoshikimate 1-carboxyvinyltransferase: aroA (FHG68_13440).
Step 7: 5-O-(1-Carboxyvinyl)-3-phosphoshikimate <=> Chorismate. 5-O-(1-Carboxyvinyl)-3-phosphoshikimate <=> Chorismate + Orthophosphate (R01714, EC 4.2.3.5). Catalysed by chorismate synthase: aroC (FHG68_00700).

Reaction sequence 47:
Step 1: L-Glutamine <=> Carbamoyl phosphate. 2 ATP + L-Glutamine + HCO3- + H2O <=> 2 ADP + Orthophosphate + L-Glutamate + Carbamoyl phosphate (R00575, EC 6.3.5.5). Catalysed by carbamoyl-phosphate synthase large subunit: carB (FHG68_04405); carbamoyl-phosphate synthase small subunit: carA (FHG68_13525).
Step 2: Carbamoyl phosphate <=> N-Carbamoyl-L-aspartate. Carbamoyl phosphate + L-Aspartate <=> Orthophosphate + N-Carbamoyl-L-aspartate (R01397, EC 2.1.3.2). Catalysed by aspartate carbamoyltransferase catalytic subunit: pyrB (FHG68_04120).
Step 3: N-Carbamoyl-L-aspartate <=> (S)-Dihydroorotate. (S)-Dihydroorotate + H2O <=> N-Carbamoyl-L-aspartate (R01993, EC 3.5.2.3). Catalysed by dihydroorotase: FHG68_18625.
Step 4: (S)-Dihydroorotate <=> Orotate. (S)-Dihydroorotate + Quinone <=> Orotate + Hydroquinone (R01868, EC 1.3.5.2). Catalysed by dihydroorotate dehydrogenase: FHG68_01015.
Step 5: Orotate + 5-Phospho-alpha-D-ribose 1-diphosphate <=> Orotidine 5'-phosphate. Orotidine 5'-phosphate + Diphosphate <=> Orotate + 5-Phospho-alpha-D-ribose 1-diphosphate (R01870, EC 2.4.2.10). Catalysed by orotate phosphoribosyltransferase: pyrE (FHG68_05675).
Step 6: Orotidine 5'-phosphate <=> UMP. Orotidine 5'-phosphate <=> UMP + CO2 (R00965, EC 4.1.1.23). Catalysed by orotidine-5'-phosphate decarboxylase: pyrF (FHG68_20620).

Reaction sequence 48 (genes listed for only part of it):
Step 1: L-Glutamyl-tRNA(Glu) <=> (S)-4-Amino-5-oxopentanoate. Reaction R04109 (FHG68_19500), as in step 2 of reaction sequence 38.
Step 2: (S)-4-Amino-5-oxopentanoate <=> 5-Aminolevulinate. Reaction R02272 (FHG68_19515), as in step 3 of reaction sequence 38.
Step 3: 5-Aminolevulinate <=> Porphobilinogen. Reaction R00036 (hemB), as in step 4 of reaction sequence 38.
Step 4: Porphobilinogen <=> Hydroxymethylbilane. Reaction R00084 (FHG68_19505), as in step 5 of reaction sequence 38.
Step 5: Hydroxymethylbilane <=> Uroporphyrinogen III. Reaction R03165. No gene is listed for this step.
Step 6: Uroporphyrinogen III <=> Precorrin 2. 2 S-Adenosyl-L-methionine + Uroporphyrinogen III <=> 2 S-Adenosyl-L-homocysteine + Precorrin 2 (R03194, EC 2.1.1.107). Catalysed by uroporphyrin-III C-methyltransferase: cobA (FHG68_18560).
Step 7: Precorrin 2 <=> Sirohydrochlorin. Precorrin 2 + NAD+ <=> Sirohydrochlorin + NADH + H+ (R03947, EC 1.3.1.76). Catalysed by precorrin-2 dehydrogenase: FHG68_18555.
Step 8: Sirohydrochlorin <=> Siroheme. Reaction R02864. No gene is listed for this step.

Reaction sequence 49 (genes listed for only part of it):
Step 1: L-Leucine <=> 4-Methyl-2-oxopentanoate. L-Leucine + 2-Oxoglutarate <=> 4-Methyl-2-oxopentanoate + L-Glutamate (R01090, EC 2.6.1.42). Catalysed by branched-chain amino acid aminotransferase: FHG68_19445.
Step 2: 4-Methyl-2-oxopentanoate + Enzyme N6-(lipoyl)lysine => [Dihydrolipoyllysine-residue (2-methylpropanoyl)transferase] S-(3-methylbutanoyl)dihydrolipoyllysine. Reaction R07601 then R07602. No gene is listed for this step.
Step 3: [Dihydrolipoyllysine-residue (2-methylpropanoyl)transferase] S-(3-methylbutanoyl)dihydrolipoyllysine <=> 3-Methylbutanoyl-CoA + Enzyme N6-(dihydrolipoyl)lysine. Reaction R04097. No gene is listed for this step.
Step 4: Enzyme N6-(dihydrolipoyl)lysine <=> Enzyme N6-(lipoyl)lysine. Reaction R07618 (lpdA), as in step 6 of reaction sequence 2.
Step 5: From the product of step 3: 3-Methylbutanoyl-CoA <=> 3-Methylcrotonyl-CoA. 3-Methylbutanoyl-CoA + FAD <=> 3-Methylcrotonyl-CoA + FADH2 (R04095, EC 1.3.8.4, 1.3.8.7). Catalysed by acyl-CoA dehydrogenase: FHG68_11860, FHG68_15610, FHG68_16935, FHG68_18690; isovaleryl-CoA dehydrogenase: FHG68_16710.
Step 6: 3-Methylcrotonyl-CoA <=> 3-Methylglutaconyl-CoA. ATP + 3-Methylcrotonyl-CoA + HCO3- <=> ADP + Orthophosphate + 3-Methylglutaconyl-CoA (R04138, EC 6.4.1.4). Catalysed by 3-methylcrotonyl-CoA carboxylase alpha subunit: FHG68_07995; 3-methylcrotonyl-CoA carboxylase beta subunit: FHG68_17400.
Step 7: 3-Methylglutaconyl-CoA <=> (S)-3-Hydroxy-3-methylglutaryl-CoA. Reaction R02085. No gene is listed for this step.
Step 8: (S)-3-Hydroxy-3-methylglutaryl-CoA <=> Acetoacetate. (S)-3-Hydroxy-3-methylglutaryl-CoA <=> Acetyl-CoA + Acetoacetate (R01360, EC 4.1.3.4). Catalysed by hydroxymethylglutaryl-CoA lyase: FHG68_17565.

Reaction sequence 50 (genes listed for only part of it):
Step 1: D-Erythrose 4-phosphate <=> 4-Phospho-D-erythronate. Reaction R01825. No gene is listed for this step.
Step 2: 4-Phospho-D-erythronate <=> 2-Oxo-3-hydroxy-4-phosphobutanoate. Reaction R04210. No gene is listed for this step.
Step 3: 2-Oxo-3-hydroxy-4-phosphobutanoate <=> O-Phospho-4-hydroxy-L-threonine. O-Phospho-4-hydroxy-L-threonine + 2-Oxoglutarate <=> 2-Oxo-3-hydroxy-4-phosphobutanoate + L-Glutamate (R05085, EC 2.6.1.52). Catalysed by phosphoserine aminotransferase: serC.
Step 4: O-Phospho-4-hydroxy-L-threonine <=> 2-Amino-3-oxo-4-phosphonooxybutyrate. O-Phospho-4-hydroxy-L-threonine + NAD+ <=> 2-Amino-3-oxo-4-phosphonooxybutyrate + NADH + H+ (R05681, EC 1.1.1.262). Catalysed by 4-hydroxythreonine-4-phosphate dehydrogenase: FHG68_04275.
Step 5: 2-Amino-3-oxo-4-phosphonooxybutyrate <=> 3-Amino-2-oxopropyl phosphate. 2-Amino-3-oxo-4-phosphonooxybutyrate <=> 3-Amino-2-oxopropyl phosphate + CO2 (R07406, EC 1.1.1.262). Catalysed by 4-hydroxythreonine-4-phosphate dehydrogenase: FHG68_04275.
Step 6: 3-Amino-2-oxopropyl phosphate <=> Pyridoxine phosphate. 3-Amino-2-oxopropyl phosphate + 1-Deoxy-D-xylulose 5-phosphate <=> Pyridoxine phosphate + Orthophosphate + 2 H2O (R05838, EC 2.6.99.2). Catalysed by pyridoxine 5-phosphate synthase: FHG68_08040.
Step 7: Pyridoxine phosphate <=> Pyridoxal phosphate. Pyridoxine phosphate + Oxygen <=> Hydrogen peroxide + Pyridoxal phosphate (R00278, EC 1.4.3.5). Catalysed by pyridoxamine 5'-phosphate oxidase: pdxH (FHG68_13695).

Reaction sequence 51 (genes listed for only part of it):
Step 1: UDP <=> dUDP. Reaction R02018 (FHG68_10625), as in step 7 of reaction sequence 40.
Step 2: dUDP <=> dUTP. Reaction R02331 (FHG68_00845), as in step 8 of reaction sequence 40.
Step 3: dUTP <=> dUMP. dUTP + H2O <=> dUMP + Diphosphate (R02100, EC 3.6.1.23). Catalysed by dUTP diphosphatase: FHG68_14270.
Step 4: dUMP <=> dTMP. Reaction R02101 or R06613. No gene is listed for this step.
Step 5: dTMP <=> dTDP. ATP + dTMP <=> ADP + dTDP (R02094, EC 2.7.4.9). Catalysed by dTMP kinase: tmk (FHG68_04315).
Step 6: dTDP <=> dTTP. ATP + dTDP <=> ADP + dTTP (R02093, EC 2.7.4.6). Catalysed by nucleoside-diphosphate kinase: FHG68_00845.

Reaction sequence 52 (genes listed for only part of it):
Step 1: D-Fructose 6-phosphate <=> D-Glucosamine 6-phosphate. L-Glutamine + D-Fructose 6-phosphate <=> L-Glutamate + D-Glucosamine 6-phosphate (R00768, EC 2.6.1.16). Catalysed by glutamine---fructose-6-phosphate transaminase (isomerizing): glmS (FHG68_17410).
Step 2: D-Glucosamine 6-phosphate <=> alpha-D-Glucosamine 1-phosphate. Reaction R02060. No gene is listed for this step.
Step 3: alpha-D-Glucosamine 1-phosphate <=> N-Acetyl-alpha-D-glucosamine 1-phosphate. Reaction R05332. No gene is listed for this step.
Step 4: N-Acetyl-alpha-D-glucosamine 1-phosphate <=> UDP-N-acetyl-alpha-D-glucosamine. UTP + N-Acetyl-alpha-D-glucosamine 1-phosphate <=> Diphosphate + UDP-N-acetyl-alpha-D-glucosamine (R00416, EC 2.7.7.23). Catalysed by UDP-N-acetylglucosamine pyrophosphorylase: FHG68_16555.
Step 5: UDP-N-acetyl-alpha-D-glucosamine <=> UDP-N-acetyl-3-(1-carboxyvinyl)-D-glucosamine. Phosphoenolpyruvate + UDP-N-acetyl-alpha-D-glucosamine <=> UDP-N-acetyl-3-(1-carboxyvinyl)-D-glucosamine + Orthophosphate (R00660, EC 2.5.1.7). Catalysed by UDP-N-acetylglucosamine 1-carboxyvinyltransferase: murA (FHG68_01595).
Step 6: UDP-N-acetyl-3-(1-carboxyvinyl)-D-glucosamine <=> UDP-N-acetylmuramate. UDP-N-acetylmuramate + NAD+ <=> UDP-N-acetyl-3-(1-carboxyvinyl)-D-glucosamine + NADH + H+ (R03191, EC 1.3.1.98). Catalysed by UDP-N-acetylmuramate dehydrogenase: murB (FHG68_03080). Alternatively: UDP-N-acetylmuramate + NADP+ <=> UDP-N-acetyl-3-(1-carboxyvinyl)-D-glucosamine + NADPH + H+ (R03192, EC 1.3.1.98). Catalysed by UDP-N-acetylmuramate dehydrogenase: murB.

Reaction sequence 53 (genes listed for only part of it):
Step 1: Sedoheptulose 7-phosphate <=> D-glycero-beta-D-manno-Heptose 7-phosphate (R05645, EC 5.3.1.28). Catalysed by D-sedoheptulose 7-phosphate isomerase: FHG68_08370, FHG68_09220.
Step 2: D-glycero-beta-D-manno-Heptose 7-phosphate <=> D-glycero-beta-D-manno-Heptose 1,7-bisphosphate. ATP + D-glycero-beta-D-manno-Heptose 7-phosphate <=> ADP + D-glycero-beta-D-manno-Heptose 1,7-bisphosphate (R05646, EC 2.7.1.167). Catalysed by D-glycero-beta-D-manno-heptose-7-phosphate kinase: rfaE1 (FHG68_10845).
Step 3: D-glycero-beta-D-manno-Heptose 1,7-bisphosphate <=> D-glycero-beta-D-manno-Heptose 1-phosphate. Reaction R05647. No gene is listed for this step.
Step 4: D-glycero-beta-D-manno-Heptose 1-phosphate <=> ADP-D-glycero-beta-D-manno-heptose. ATP + D-glycero-beta-D-manno-Heptose 1-phosphate <=> Diphosphate + ADP-D-glycero-beta-D-manno-heptose (R05644, EC 2.7.7.70). Catalysed by D-glycero-beta-D-manno-heptose 1-phosphate adenylyltransferase: rfaE2 (FHG68_10840).
Step 5: ADP-D-glycero-beta-D-manno-heptose <=> ADP-L-glycero-beta-D-manno-heptose (R05176, EC 5.1.3.20). Catalysed by ADP-L-glycero-D-manno-heptose 6-epimerase: rfaD (FHG68_10485).

Reaction sequence 54 (genes listed for only part of it):
Step 1: AMP <=> IMP. Reaction R00181. No gene is listed for this step.
Step 2: IMP <=> Inosine. IMP + H2O <=> Inosine + Orthophosphate (R01126, EC 3.1.3.5). Catalysed by 5'/3'-nucleotidase: surE (FHG68_17170).
Step 3: From the substrate of step 1: AMP <=> Adenosine. AMP + H2O <=> Adenosine + Orthophosphate (R00183, EC 3.1.3.5). Catalysed by 5'/3'-nucleotidase: surE.
Step 4: Adenosine <=> Inosine. Adenosine + H2O <=> Inosine + Ammonia (R01560, EC 3.5.4.4). Catalysed by purine-nucleoside/S-methyl-5'-thioadenosine phosphorylase / adenosine deaminase: FHG68_09505.
Step 5: Inosine <=> Hypoxanthine. Inosine + Orthophosphate <=> Hypoxanthine + alpha-D-Ribose 1-phosphate (R01863, EC 2.4.2.1). Catalysed by purine-nucleoside/S-methyl-5'-thioadenosine phosphorylase / adenosine deaminase: FHG68_09505; purine/pyrimidine-nucleoside phosphorylase: FHG68_18005.
Step 6: Hypoxanthine <=> Xanthine. Reaction R01768 or R01769. No gene is listed for this step.
Step 7: Xanthine <=> Urate. Reaction R02103 or R02107. No gene is listed for this step.

Reaction sequence 55 (genes listed for only part of it):
Step 1: Glycine + NAD+ <=> ADP-5-ethyl-4-methylthiazole-2-carboxylate. Reaction R12026. No gene is listed for this step.
Step 2: ADP-5-ethyl-4-methylthiazole-2-carboxylate <=> 2-(2-Carboxy-4-methylthiazol-5-yl)ethyl phosphate. Reaction R10711. No gene is listed for this step.
Step 3: New starting compound: Aminoimidazole ribotide <=> 4-Amino-2-methyl-5-(phosphooxymethyl)pyrimidine. Aminoimidazole ribotide + S-Adenosyl-L-methionine <=> 4-Amino-2-methyl-5-(phosphooxymethyl)pyrimidine + 5'-Deoxyadenosine + L-Methionine + Formate + CO (R03472, EC 4.1.99.17). Catalysed by phosphomethylpyrimidine synthase: thiC (FHG68_03230).
Step 4: 4-Amino-2-methyl-5-(phosphooxymethyl)pyrimidine <=> 4-Amino-5-hydroxymethyl-2-methylpyrimidine diphosphate. Reaction R04509 (thiD), as in step 3 of reaction sequence 25.
Step 5: 4-Amino-5-hydroxymethyl-2-methylpyrimidine diphosphate + 2-(2-Carboxy-4-methylthiazol-5-yl)ethyl phosphate <=> Thiamin monophosphate. 4-Amino-5-hydroxymethyl-2-methylpyrimidine diphosphate + 2-(2-Carboxy-4-methylthiazol-5-yl)ethyl phosphate <=> Thiamin monophosphate + Diphosphate + CO2 (R10712, EC 2.5.1.3). Catalysed by thiamine-phosphate pyrophosphorylase: FHG68_11580.
Step 6: Thiamin monophosphate <=> Thiamin diphosphate. ATP + Thiamin monophosphate <=> ADP + Thiamin diphosphate (R00617, EC 2.7.4.16). Catalysed by thiamine-monophosphate kinase: thiL (FHG68_02405).

Reaction sequence 56:
Step 1: Chorismate <=> Prephenate (R01715, EC 5.4.99.5). Catalysed by chorismate mutase / prephenate dehydratase: pheA (FHG68_13450).
Step 2: Prephenate <=> 3-(4-Hydroxyphenyl)pyruvate. Prephenate + NAD+ <=> 3-(4-Hydroxyphenyl)pyruvate + CO2 + NADH + H+ (R01728, EC 1.3.1.12). Catalysed by prephenate dehydrogenase: FHG68_13445.
Step 3: 3-(4-Hydroxyphenyl)pyruvate <=> L-Tyrosine. L-Tyrosine + 2-Oxoglutarate <=> 3-(4-Hydroxyphenyl)pyruvate + L-Glutamate (R00734, EC 2.6.1.1, 2.6.1.9). Catalysed by aspartate aminotransferase: FHG68_09415; histidinol-phosphate aminotransferase: FHG68_14180.

Reaction sequence 57:
Step 1: Dimethylallyl diphosphate + Isopentenyl diphosphate <=> Geranyl diphosphate. Dimethylallyl diphosphate + Isopentenyl diphosphate <=> Diphosphate + Geranyl diphosphate (R01658, EC 2.5.1.1). Catalysed by geranylgeranyl diphosphate synthase, type II: FHG68_15210.
Step 2: Geranyl diphosphate + Isopentenyl diphosphate <=> trans,trans-Farnesyl diphosphate. Geranyl diphosphate + Isopentenyl diphosphate <=> Diphosphate + trans,trans-Farnesyl diphosphate (R02003, EC 2.5.1.10). Catalysed by geranylgeranyl diphosphate synthase, type II: FHG68_15210.
Step 3: trans,trans-Farnesyl diphosphate + Isopentenyl diphosphate <=> Geranylgeranyl diphosphate. trans,trans-Farnesyl diphosphate + Isopentenyl diphosphate <=> Diphosphate + Geranylgeranyl diphosphate (R02061, EC 2.5.1.29). Catalysed by geranylgeranyl diphosphate synthase, type II: FHG68_15210.

Reaction sequence 58 (genes listed for only part of it):
Step 1: D-Ribulose 5-phosphate <=> D-Arabinose 5-phosphate. D-Arabinose 5-phosphate <=> D-Ribulose 5-phosphate (R01530, EC 5.3.1.13). Catalysed by arabinose-5-phosphate isomerase: FHG68_00185.
Step 2: D-Arabinose 5-phosphate <=> 3-Deoxy-D-manno-octulosonate 8-phosphate. 3-Deoxy-D-manno-octulosonate 8-phosphate + Orthophosphate <=> Phosphoenolpyruvate + D-Arabinose 5-phosphate + H2O (R03254, EC 2.5.1.55). Catalysed by 2-dehydro-3-deoxyphosphooctonate aldolase (KDO 8-P synthase): FHG68_10830.
Step 3: 3-Deoxy-D-manno-octulosonate 8-phosphate <=> 3-Deoxy-D-manno-octulosonate. Reaction R03350. No gene is listed for this step.
Step 4: 3-Deoxy-D-manno-octulosonate <=> CMP-3-deoxy-D-manno-octulosonate. CTP + 3-Deoxy-D-manno-octulosonate <=> Diphosphate + CMP-3-deoxy-D-manno-octulosonate (R03351, EC 2.7.7.38). Catalysed by 3-deoxy-manno-octulosonate cytidylyltransferase (CMP-KDO synthetase): kdsB (FHG68_08380), kdsB (FHG68_17610).

Reaction sequence 59 (genes listed for only part of it):
Step 1: Tetrahydrofolate <=> 5,10-Methylenetetrahydrofolate. 5,10-Methylenetetrahydrofolate + Glycine + H2O <=> Tetrahydrofolate + L-Serine (R00945, EC 2.1.2.1). Catalysed by glycine hydroxymethyltransferase: FHG68_13610.
Step 2: 5,10-Methylenetetrahydrofolate <=> 5,10-Methenyltetrahydrofolate. 5,10-Methylenetetrahydrofolate + NADP+ <=> 5,10-Methenyltetrahydrofolate + NADPH (R01220, EC 1.5.1.5). Catalysed by methylenetetrahydrofolate dehydrogenase (NADP+) / methenyltetrahydrofolate cyclohydrolase: folD (FHG68_12715).
Step 3: 5,10-Methenyltetrahydrofolate <=> 10-Formyltetrahydrofolate. 5,10-Methenyltetrahydrofolate + H2O <=> 10-Formyltetrahydrofolate + H+ (R01655, EC 3.5.4.9). Catalysed by methylenetetrahydrofolate dehydrogenase (NADP+) / methenyltetrahydrofolate cyclohydrolase: folD.
Step 4: 10-Formyltetrahydrofolate <=> Tetrahydrofolate. Reaction R00943. No gene is listed for this step.

Reaction sequence 60 (genes listed for only part of it):
Step 1: Sulfate <=> Adenylyl sulfate. ATP + Sulfate <=> Diphosphate + Adenylyl sulfate (R00529, EC 2.7.7.4). Catalysed by sulfate adenylyltransferase subunit 1: FHG68_18565; sulfate adenylyltransferase subunit 2: cysD (FHG68_18570).
Step 2: Adenylyl sulfate <=> 3'-Phosphoadenylyl sulfate. Reaction R00509. No gene is listed for this step.
Step 3: 3'-Phosphoadenylyl sulfate <=> Sulfite. Thioredoxin + 3'-Phosphoadenylyl sulfate <=> Thioredoxin disulfide + Sulfite + Adenosine 3',5'-bisphosphate (R02021, EC 1.8.4.8). Catalysed by phosphoadenosine phosphosulfate reductase: FHG68_18575.
Step 4: Sulfite <=> Hydrogen sulfide. Hydrogen sulfide + 6 Oxidized ferredoxin + 3 H2O <=> Sulfite + 6 Reduced ferredoxin + 6 H+ (R00859, EC 1.8.7.1). Catalysed by sulfite reductase (ferredoxin): FHG68_18550.

Reaction sequence 61 (genes listed for only part of it):
Step 1: Chorismate <=> 3-[(1-Carboxyvinyl)oxy]benzoate. Chorismate <=> 3-[(1-Carboxyvinyl)oxy]benzoate + H2O (R10666, EC 4.2.1.151). Catalysed by chorismate dehydratase: FHG68_16095.
Step 2: 3-[(1-Carboxyvinyl)oxy]benzoate <=> 6-Amino-6-deoxyfutalosine. Reaction R10667. No gene is listed for this step.
Step 3: 6-Amino-6-deoxyfutalosine <=> Dehypoxanthine futalosine. Reaction R10668. No gene is listed for this step.
Step 4: Dehypoxanthine futalosine <=> Cyclic dehypoxanthine futalosine. Dehypoxanthine futalosine + S-Adenosyl-L-methionine <=> Cyclic dehypoxanthine futalosine + 5'-Deoxyadenosine + L-Methionine (R08588, EC 1.21.98.1). Catalysed by cyclic dehypoxanthinyl futalosine synthase: mqnC (FHG68_06140).
Step 5: Cyclic dehypoxanthine futalosine <=> 1,4-Dihydroxy-6-naphthoate. Cyclic dehypoxanthine futalosine <=> 1,4-Dihydroxy-6-naphthoate + Glycerone (R08589, EC 4.1.99.29). Catalysed by 5,8-dihydroxy-2-naphthoate synthase: FHG68_19480.

Reaction sequence 62 (genes listed for only part of it):
Step 1: D-Galactose <=> alpha-D-Galactose. Reaction R10619. No gene is listed for this step.
Step 2: alpha-D-Galactose <=> alpha-D-Galactose 1-phosphate. ATP + alpha-D-Galactose <=> ADP + alpha-D-Galactose 1-phosphate (R01092, EC 2.7.1.6). Catalysed by galactokinase: galK (FHG68_15470).
Step 3: alpha-D-Galactose 1-phosphate + UDP-glucose <=> UDP-alpha-D-galactose + D-Glucose 1-phosphate. Reaction R00955. No gene is listed for this step.
Step 4: UDP-alpha-D-galactose <=> UDP-glucose. UDP-glucose <=> UDP-alpha-D-galactose (R00291, EC 5.1.3.2). Catalysed by UDP-glucose 4-epimerase: galE (FHG68_03240), FHG68_19100.

Reaction sequence 63 (genes listed for only part of it):
Step 1: GMP <=> Guanosine. GMP + H2O <=> Guanosine + Orthophosphate (R01227, EC 3.1.3.5). Catalysed by 5'/3'-nucleotidase: surE.
Step 2: Guanosine <=> Guanine. Guanosine + Orthophosphate <=> Guanine + alpha-D-Ribose 1-phosphate (R02147, EC 2.4.2.1). Catalysed by purine-nucleoside/S-methyl-5'-thioadenosine phosphorylase / adenosine deaminase: FHG68_09505; purine/pyrimidine-nucleoside phosphorylase: FHG68_18005.
Step 3: Guanine <=> Xanthine. Reaction R01676. No gene is listed for this step.
Step 4: Xanthine <=> Urate. Reaction R02103 or R02107. No gene is listed for this step.

Reaction sequence 64 (genes listed for only part of it):
Step 1: UDP-glucose <=> UDP-glucuronate. UDP-glucose + H2O + 2 NAD+ <=> UDP-glucuronate + 2 NADH + 2 H+ (R00286, EC 1.1.1.22). Catalysed by UDPglucose 6-dehydrogenase: FHG68_13315.
Step 2: UDP-glucuronate <=> UDP-D-xylose. UDP-glucuronate <=> UDP-D-xylose + CO2 (R01384, EC 4.1.1.35). Catalysed by UDP-glucuronate decarboxylase: FHG68_00215.
Step 3: UDP-D-xylose <=> UDP-L-arabinose. Reaction R01473. No gene is listed for this step.

Further reactions:
* Acetyl-[acyl-carrier protein] + Malonyl-[acyl-carrier protein] <=> Acetoacetyl-[acp]. Acetyl-[acyl-carrier protein] + Malonyl-[acyl-carrier protein] <=> Acetoacetyl-[acp] + CO2 + Acyl-carrier protein (R04355, EC 2.3.1.179). Catalysed by 3-oxoacyl-[acyl-carrier-protein] synthase II: FHG68_13940.
* Acetoacetyl-[acp] <=> (3R)-3-Hydroxybutanoyl-[acyl-carrier protein]. (3R)-3-Hydroxybutanoyl-[acyl-carrier protein] + NADP+ <=> Acetoacetyl-[acp] + NADPH + H+ (R04533, EC 1.1.1.100). Catalysed by 3-oxoacyl-[acyl-carrier protein] reductase: FHG68_00080, fabG (FHG68_05600), FHG68_10475, FHG68_16300, FHG68_20070.
* Butyryl-[acp] + Malonyl-[acyl-carrier protein] <=> 3-Oxohexanoyl-[acp]. Butyryl-[acp] + Malonyl-[acyl-carrier protein] <=> 3-Oxohexanoyl-[acp] + CO2 + Acyl-carrier protein (R04952, EC 2.3.1.179). Catalysed by 3-oxoacyl-[acyl-carrier-protein] synthase II: FHG68_13940.
* 3-Oxohexanoyl-[acp] <=> (3R)-3-Hydroxyhexanoyl-[acyl-carrier protein]. (3R)-3-Hydroxyhexanoyl-[acyl-carrier protein] + NADP+ <=> 3-Oxohexanoyl-[acp] + NADPH + H+ (R04953, EC 1.1.1.100). Catalysed by 3-oxoacyl-[acyl-carrier protein] reductase: FHG68_00080, fabG, FHG68_10475, FHG68_16300, FHG68_20070.
* Hexanoyl-[acp] + Malonyl-[acyl-carrier protein] <=> 3-Oxooctanoyl-[acp]. Hexanoyl-[acp] + Malonyl-[acyl-carrier protein] <=> 3-Oxooctanoyl-[acp] + CO2 + Acyl-carrier protein (R04957, EC 2.3.1.179). Catalysed by 3-oxoacyl-[acyl-carrier-protein] synthase II: FHG68_13940.
* 3-Oxooctanoyl-[acp] <=> (3R)-3-Hydroxyoctanoyl-[acyl-carrier protein]. (3R)-3-Hydroxyoctanoyl-[acyl-carrier protein] + NADP+ <=> 3-Oxooctanoyl-[acp] + NADPH + H+ (R04536, EC 1.1.1.100). Catalysed by 3-oxoacyl-[acyl-carrier protein] reductase: FHG68_00080, fabG, FHG68_10475, FHG68_16300, FHG68_20070.
* Octanoyl-[acp] + Malonyl-[acyl-carrier protein] <=> 3-Oxodecanoyl-[acp]. Octanoyl-[acp] + Malonyl-[acyl-carrier protein] <=> 3-Oxodecanoyl-[acp] + CO2 + Acyl-carrier protein (R04960, EC 2.3.1.179). Catalysed by 3-oxoacyl-[acyl-carrier-protein] synthase II: FHG68_13940.
* 3-Oxodecanoyl-[acp] <=> (3R)-3-Hydroxydecanoyl-[acyl-carrier protein]. (3R)-3-Hydroxydecanoyl-[acyl-carrier protein] + NADP+ <=> 3-Oxodecanoyl-[acp] + NADPH (R04534, EC 1.1.1.100). Catalysed by 3-oxoacyl-[acyl-carrier protein] reductase: FHG68_00080, fabG, FHG68_10475, FHG68_16300, FHG68_20070.
* Decanoyl-[acp] + Malonyl-[acyl-carrier protein] <=> 3-Oxododecanoyl-[acp]. Decanoyl-[acp] + Malonyl-[acyl-carrier protein] <=> 3-Oxododecanoyl-[acp] + CO2 + Acyl-carrier protein (R04963, EC 2.3.1.179). Catalysed by 3-oxoacyl-[acyl-carrier-protein] synthase II: FHG68_13940.
* 3-Oxododecanoyl-[acp] <=> (3R)-3-Hydroxydodecanoyl-[acyl-carrier protein]. (3R)-3-Hydroxydodecanoyl-[acyl-carrier protein] + NADP+ <=> 3-Oxododecanoyl-[acp] + NADPH + H+ (R04964, EC 1.1.1.100). Catalysed by 3-oxoacyl-[acyl-carrier protein] reductase: FHG68_00080, fabG, FHG68_10475, FHG68_16300, FHG68_20070.
* Dodecanoyl-[acyl-carrier protein] + Malonyl-[acyl-carrier protein] <=> 3-Oxotetradecanoyl-[acp]. Dodecanoyl-[acyl-carrier protein] + Malonyl-[acyl-carrier protein] <=> 3-Oxotetradecanoyl-[acp] + CO2 + Acyl-carrier protein (R04726, EC 2.3.1.179). Catalysed by 3-oxoacyl-[acyl-carrier-protein] synthase II: FHG68_13940.
* 3-Oxotetradecanoyl-[acp] <=> (3R)-3-Hydroxytetradecanoyl-[acyl-carrier protein]. (3R)-3-Hydroxytetradecanoyl-[acyl-carrier protein] + NADP+ <=> 3-Oxotetradecanoyl-[acp] + NADPH + H+ (R04566, EC 1.1.1.100). Catalysed by 3-oxoacyl-[acyl-carrier protein] reductase: FHG68_00080, fabG, FHG68_10475, FHG68_16300, FHG68_20070.
* Tetradecanoyl-[acp] + Malonyl-[acyl-carrier protein] <=> 3-Oxohexadecanoyl-[acp]. Tetradecanoyl-[acp] + Malonyl-[acyl-carrier protein] <=> 3-Oxohexadecanoyl-[acp] + CO2 + Acyl-carrier protein (R04968, EC 2.3.1.179). Catalysed by 3-oxoacyl-[acyl-carrier-protein] synthase II: FHG68_13940.
* 3-Oxohexadecanoyl-[acp] <=> (3R)-3-Hydroxypalmitoyl-[acyl-carrier protein]. (3R)-3-Hydroxypalmitoyl-[acyl-carrier protein] + NADP+ <=> 3-Oxohexadecanoyl-[acp] + NADPH + H+ (R04543, EC 1.1.1.100). Catalysed by 3-oxoacyl-[acyl-carrier protein] reductase: FHG68_00080, fabG, FHG68_10475, FHG68_16300, FHG68_20070.
* (25R)-3alpha,7alpha,12alpha-Trihydroxy-5beta-cholestan-26-oyl-CoA <=> (25S)-3alpha,7alpha,12alpha-Trihydroxy-5beta-cholestan-26-oyl-CoA (R08734, EC 5.1.99.4). Catalysed by alpha-methylacyl-CoA racemase: FHG68_15615.
* (25R)-3alpha,7alpha-Dihydroxy-5beta-cholestanoyl-CoA <=> (25S)-3alpha,7alpha-Dihydroxy-5beta-cholestanoyl-CoA (R08739, EC 5.1.99.4). Catalysed by alpha-methylacyl-CoA racemase: FHG68_15615.
* (R)-Methylmalonyl-CoA <=> Succinyl-CoA (R00833, EC 5.4.99.2). Catalysed by methylmalonyl-CoA mutase: scpA (FHG68_20185), FHG68_20190.
* L-erythro-3-Methylmalyl-CoA <=> 2-Methylfumaryl-CoA. L-erythro-3-Methylmalyl-CoA <=> 2-Methylfumaryl-CoA + H2O (R05076, EC 4.2.1.148). Catalysed by 2-methylfumaryl-CoA hydratase: FHG68_12355.
* 3-Oxo-OPC8-CoA <=> OPC6-CoA. OPC6-CoA + Acetyl-CoA <=> CoA + 3-Oxo-OPC8-CoA (R07891, EC 2.3.1.16). Catalysed by acetyl-CoA acyltransferase: FHG68_06220.
* 3-Oxo-OPC6-CoA <=> OPC4-CoA. OPC4-CoA + Acetyl-CoA <=> CoA + 3-Oxo-OPC6-CoA (R07895, EC 2.3.1.16). Catalysed by acetyl-CoA acyltransferase: FHG68_06220.
* 3-Oxo-OPC4-CoA <=> (+)-7-Isojasmonic acid CoA. (+)-7-Isojasmonic acid CoA + Acetyl-CoA <=> CoA + 3-Oxo-OPC4-CoA (R07899, EC 2.3.1.16). Catalysed by acetyl-CoA acyltransferase: FHG68_06220.
* Crotonoyl-CoA <=> (2S)-Ethylmalonyl-CoA. (2S)-Ethylmalonyl-CoA + NADP+ <=> Crotonoyl-CoA + CO2 + NADPH + H+ (R09291, EC 1.3.1.85). Catalysed by crotonyl-CoA carboxylase/reductase: ccrA (FHG68_03355).
* (2R)-Ethylmalonyl-CoA <=> (2S)-Methylsuccinyl-CoA (R09292, EC 5.4.99.63). Catalysed by ethylmalonyl-CoA mutase: FHG68_19780.

This pathway is Metabolic pathways - Leptospira weilii.
KEGG pathway lwl01100
